yeast_model (ImNotaGit/MTA): Phospholipid Biosynthesis
Organism: Saccharomyces cerevisiae S288C
44 reactions and 39 genes.

reaction | equation | compartment | EC | gene rule | PMID
Choline kinase | ATP + Choline -> ADP + Choline-phosphate + H | cytosol | 2.7.1.32 | CKI1 | -
Choline phosphate cytididyltransferase | Choline-phosphate + CTP + H -> CDPcholine + Diphosphate | cytosol | 2.7.7.15 | PCT1 | -
Diacylglycerol cholinephosphotransferase  yeast specific | 0.01 1-2-Diacylglycerol-yeast-specific + CDPcholine -> CMP + H + 0.01 Phosphatidylcholine-yeast-specific | cytosol | - | CPT1 or EPT1 | -
CDP Diacylglycerol synthetase  yeast specific  mitochondrial | CTP + H + 0.01 Phosphatidate-yeast-specific <-> 0.01 CDPdiacylglycerol-yeast-specific + Diphosphate | mitochondrion | - | CDS1 | -
CDP diacylglycerol  serine O phosphatidyltransferae  yeast specific  mitochondrial | 0.01 CDPdiacylglycerol-yeast-specific + Glycerol-3-phosphate <-> CMP + H + 0.01 Phosphatidylglycerophosphate-yeast-specific | mitochondrion | - | PGS1 | -
Phosphatidylglycerol phosphate phosphatase A  yeast specific  mitochondrial | H2O + 0.01 Phosphatidylglycerophosphate-yeast-specific -> 0.01 Phosphatidylglycerol-yeast-specific + Phosphate | mitochondrion | - | - | -
Cardiolipin synthase  yeast specific  mitochondrial | 0.01 CDPdiacylglycerol-yeast-specific + 0.01 Phosphatidylglycerol-yeast-specific -> 0.01 Cardiolipin-yeast-specific + CMP + H | mitochondrion | - | CRD1 | -
Phosphatidylserine synthase  yeast specific  mitochondrial | 0.01 CDPdiacylglycerol-yeast-specific + L-Serine <-> CMP + H + 0.01 phosphatidylserine-yeast-specific | mitochondrion | - | CHO1 | -
Phosphatidylserine decarboxylase  yeast specific  mitochondrial | H + 0.01 phosphatidylserine-yeast-specific -> CO2 + 0.01 phosphatidylethanolamine-yeast-specific | mitochondrion | - | PSD1 | -
Ethanolamine kinase | ATP + Ethanolamine -> ADP + Ethanolamine-phosphate + H | cytosol | 2.7.1.82 | EKI1 | -
Phosphoethanolamine cytidyltransferase | CTP + Ethanolamine-phosphate + H -> CDPethanolamine + Diphosphate | cytosol | 2.7.7.14 | ECT1 | -
Ethanolaminephosphotransferase  yeast specific | 0.01 1-2-Diacylglycerol-yeast-specific + CDPethanolamine <-> CMP + H + 0.01 phosphatidylethanolamine-yeast-specific | cytosol | - | EPT1 | -
Phosphatidylethanolamine N methyltransferase  yeast specific | S-Adenosyl-L-methionine + 0.01 phosphatidylethanolamine-yeast-specific -> S-Adenosyl-L-homocysteine + H + 0.01 Phosphatidyl-N-methylethanolamine-yeast-specific | cytosol | - | CHO2 | -
Methylene fatty acyl phospholipid synthase  yeast specific | S-Adenosyl-L-methionine + 0.01 Phosphatidyl-N-methylethanolamine-yeast-specific -> S-Adenosyl-L-homocysteine + H + 0.01 Phosphatidyl-N-dimethylethanolamine | cytosol | - | OPI3 | -
Phosphatidyl N methylethanolamine N methyltransferase  yeast specific | S-Adenosyl-L-methionine + 0.01 Phosphatidyl-N-dimethylethanolamine -> S-Adenosyl-L-homocysteine + H + 0.01 Phosphatidylcholine-yeast-specific | cytosol | - | OPI3 | -
Glycerol 3 phosphate acyltransferase  glycerol 3 phosphate   yeast specific | 0.02 Decanoyl-CoA-n-C100CoA + 0.06 Dodecanoyl-CoA-n-C120CoA + Glycerol-3-phosphate + 0.17 Hexadecenoyl-CoA-n-C161CoA + 0.09 Octadecynoyl-CoA-n-C182CoA + 0.24 Octadecenoyl-CoA-n-C181CoA + 0.27 Palmitoyl-CoA-n-C160CoA + 0.05 Stearoyl-CoA-n-C180CoA + 0.1 Tetradecanoyl-CoA-n-C140CoA -> 0.01 1-Acyl-sn-glycerol-3-phosphate + Coenzyme-A | cytosol | - | GPT2 or SCT1 | -
1 Acyl glycerol 3 phosphate acyltransferase  yeast specific | 0.01 1-Acyl-sn-glycerol-3-phosphate + 0.02 Decanoyl-CoA-n-C100CoA + 0.06 Dodecanoyl-CoA-n-C120CoA + 0.17 Hexadecenoyl-CoA-n-C161CoA + 0.09 Octadecynoyl-CoA-n-C182CoA + 0.24 Octadecenoyl-CoA-n-C181CoA + 0.27 Palmitoyl-CoA-n-C160CoA + 0.05 Stearoyl-CoA-n-C180CoA + 0.1 Tetradecanoyl-CoA-n-C140CoA -> Coenzyme-A + 0.01 Phosphatidate-yeast-specific | cytosol | - | SLC1 or unknown gene | -
Diacylglycerol pyrophosphate phosphatase  yeast specific | H2O + 0.01 Phosphatidate-yeast-specific -> 0.01 1-2-Diacylglycerol-yeast-specific + Phosphate | cytosol | - | LPP1 or DPP1 | -
CDP Diacylglycerol synthetase  yeast specific | CTP + H + 0.01 Phosphatidate-yeast-specific <-> 0.01 CDPdiacylglycerol-yeast-specific + Diphosphate | cytosol | - | CDS1 | -
Phosphatidylinositol synthase  yeast specific | 0.01 CDPdiacylglycerol-yeast-specific + myo-Inositol -> CMP + H + 0.01 phosphatidyl-1D-myo-inositol-yeast-specific | cytosol | - | PIS1 | -
1 phosphatidylinositol 3 kinase  yeast specific | ATP + 0.01 phosphatidyl-1D-myo-inositol-yeast-specific -> ADP + H + 0.01 phosphatidyl-1D-myo-3-inositol-yeast-specific | cytosol | - | TOR2 or VPS34 or TOR1 | -
Phosphatidylinositol 3 phosphate 4 kinase  yeast specific | ATP + 0.01 phosphatidyl-1D-myo-3-inositol-yeast-specific -> ADP + H + 0.01 phosphatidyl-1D-myo-inositol-3-4-bisphosphate-yeast-specific | cytosol | - | - | -
Phosphatidylinositol 3 phosphate 5 kinase  yeast specfic | ATP + 0.01 phosphatidyl-1D-myo-3-inositol-yeast-specific -> ADP + H + 0.01 1-Phosphatidyl-D-myo-inositol-3-5-bisphosphate-yeast-specific | cytosol | - | FAB1 | -
1 phosphatidylinositol 3 5 bisphosphate 5 phosphatase  yeast specific | H2O + 0.01 1-Phosphatidyl-D-myo-inositol-3-5-bisphosphate-yeast-specific -> Phosphate + 0.01 phosphatidyl-1D-myo-3-inositol-yeast-specific | cytosol | - | INP52 or INP53 or SAC1 | -
Phosphatidylinositol 4 kinase  yeast specific | ATP + 0.01 phosphatidyl-1D-myo-inositol-yeast-specific -> ADP + H + 0.01 phosphatidyl-1D-myo-4-inositol-yeast-specific | cytosol | - | PIK1 or STT4 | -
Phosphatidylinositol 4 phosphate 5 kinase  yeast specfic | ATP + 0.01 phosphatidyl-1D-myo-4-inositol-yeast-specific -> ADP + H + 0.01 1-Phosphatidyl-D-myo-inositol-4-5-bisphosphate-yeast-specific | cytosol | - | MSS4 | -
1 phosphatidylinositol 4 5 bisphosphate 5 phosphatase  yeast specific | H2O + 0.01 1-Phosphatidyl-D-myo-inositol-4-5-bisphosphate-yeast-specific -> Phosphate + 0.01 phosphatidyl-1D-myo-4-inositol-yeast-specific | cytosol | - | INP52 or INP53 or INP54 or INP51 | -
1 phosphatidylinositol 4 5 bisphosphate phosphodiesterase  yeast specific | H2O + 0.01 1-Phosphatidyl-D-myo-inositol-4-5-bisphosphate-yeast-specific -> 0.01 1-2-Diacylglycerol-yeast-specific + H + 1D-myo-Inositol-1-4-5-trisphosphate | cytosol | - | PLC1 | -
Phosphatidylserine synthase  yeast specific | 0.01 CDPdiacylglycerol-yeast-specific + L-Serine <-> CMP + H + 0.01 phosphatidylserine-yeast-specific | cytosol | - | CHO1 | -
Phosphatidate kinase  yeast specific | ATP + 0.01 Phosphatidate-yeast-specific -> ADP + 0.01 diacylglycerol-pyrophosphate-yeast-specific | cytosol | - | - | -
Lipid phosphate phosphatase  yeast specific | 0.01 diacylglycerol-pyrophosphate-yeast-specific + H2O -> H + 0.01 Phosphatidate-yeast-specific + Phosphate | cytosol | - | DPP1 or LPP1 | -
Glycerol 3 phosphate acyltransferase  glycerone phosphate   yeast specific | 0.02 Decanoyl-CoA-n-C100CoA + 0.06 Dodecanoyl-CoA-n-C120CoA + Dihydroxyacetone-phosphate + 0.17 Hexadecenoyl-CoA-n-C161CoA + 0.09 Octadecynoyl-CoA-n-C182CoA + 0.24 Octadecenoyl-CoA-n-C181CoA + 0.27 Palmitoyl-CoA-n-C160CoA + 0.05 Stearoyl-CoA-n-C180CoA + 0.1 Tetradecanoyl-CoA-n-C140CoA -> 0.01 1-Acyl-glycerone-3-phosphate-yeast-specific + Coenzyme-A | cytosol | - | GPT2 or SCT1 | -
Acyldihydroxyacetonephosphate reductase  yeast specific | 0.01 1-Acyl-glycerone-3-phosphate-yeast-specific + H + Nicotinamide-adenine-dinucleotide-phosphate--reduced -> 0.01 1-Acyl-sn-glycerol-3-phosphate + Nicotinamide-adenine-dinucleotide-phosphate | cytosol | - | AYR1 | -
Lyso phosphatidylcholine acyltransferase acyltransferase  yeast specific | 0.01 1-Acyl-sn-glycerol-3-phosphocholine-yeast-specific + 0.02 Decanoyl-CoA-n-C100CoA + 0.06 Dodecanoyl-CoA-n-C120CoA + 0.17 Hexadecenoyl-CoA-n-C161CoA + 0.09 Octadecynoyl-CoA-n-C182CoA + 0.24 Octadecenoyl-CoA-n-C181CoA + 0.27 Palmitoyl-CoA-n-C160CoA + 0.05 Stearoyl-CoA-n-C180CoA + 0.1 Tetradecanoyl-CoA-n-C140CoA -> Coenzyme-A + 0.01 Phosphatidylcholine-yeast-specific | cytosol | - | TAZ1 | -
Inositol 1 4 5 triphosphate 6 kinase  nucleus | ATP + 1D-myo-Inositol-1-4-5-trisphosphate -> ADP + H + 1D-myo-Inositol-1-4-5-6-tetrakisphosphate | nucleus | - | ARG82 | -
Inositol 1 4 5 6  tetrakisphosphate 3 kinase  nucleus | ATP + 1D-myo-Inositol-1-4-5-6-tetrakisphosphate -> ADP + H + 1D-myo-Inositol-1-3-4-5-6-pentakisphosphate | nucleus | - | ARG82 | -
Inositol 1 3 4 5 6 pentakisphosphate 2 kinase  nuclear | ATP + 1D-myo-Inositol-1-3-4-5-6-pentakisphosphate -> ADP + H + myo-Inositol-hexakisphosphate | nucleus | - | IPK1 | -
Inositol 1 4 5 trisphosphate 3 kinase  nucleus | ATP + 1D-myo-Inositol-1-4-5-trisphosphate -> ADP + H + 1D-myo-Inositol-1-3-4-5-tetrakisphosphate | nucleus | - | ARG82 | -
Inositol 1 3 4 5 triphosphate 6 kinase  nucleus | ATP + 1D-myo-Inositol-1-3-4-5-tetrakisphosphate -> ADP + H + 1D-myo-Inositol-1-3-4-5-6-pentakisphosphate | nucleus | - | ARG82 | -
Myo Inositol 1 phosphate synthase | D-Glucose-6-phosphate -> 1D-myo-Inositol-1-phosphate | cytosol | 5.5.1.4 | INO1 | -
Myo-inositol 1-phosphatase | H2O + 1D-myo-Inositol-1-phosphate -> myo-Inositol + Phosphate | cytosol | 3.1.3.25 | INM1 | -
Phosphatidylinositol 4 kinase  nuclear  yeast specifc | ATP + 0.01 phosphatidyl-1D-myo-inositol-yeast-specific -> ADP + H + 0.01 phosphatidyl-1D-myo-4-inositol-yeast-specific | nucleus | - | PIK1 | -
Phosphatidylserine decarboxylase  yeast specific  Golgi | H + 0.01 phosphatidylserine-yeast-specific -> CO2 + 0.01 phosphatidylethanolamine-yeast-specific | Golgi apparatus | - | PSD2 | -
Phosphatidylserine decarboxylase  yeast specific  vacuolar | H + 0.01 phosphatidylserine-yeast-specific -> CO2 + 0.01 phosphatidylethanolamine-yeast-specific | vacuole | - | PSD2 | -